Pyruvate metabolism in Legionella pneumophila (strain Lens)
Subsystem of Path2Models BMID000000140486, a genome-scale metabolic model of Legionella pneumophila (strain Lens). It holds 34 reactions and 39 genes.
The model assigns no subsystems; reactions are grouped by the KEGG pathway of their KEGG reaction, so a group may be only a fragment of its pathway. Arrows are two-way because the pipeline did not curate directions.

reaction | equation | compartment | EC | gene rule | PMID
Acetyl-CoA:acetyl-CoA C-acetyltransferase | CoA + acetoacetyl-CoA(4-) <-> 2 acetyl-CoA(4-) | intracellular | 2.3.1.16, 2.3.1.9 | lpl1428 or lpl1789 | -
acetyl-CoA:enzyme N6-(dihydrolipoyl)lysine S-acetyltransferase | dihydrolipoylprotein + acetyl-CoA(4-) <-> CoA + [Dihydrolipoyllysine-residue acetyltransferase] S-acetyldihydrolipoyllysine | intracellular | 2.3.1.12 | lpl1466 or lpl1523 or lpl1467 or lpl1468 or lpl1522 or lpl1524 | -
R03270 | H(+) + [Dihydrolipoyllysine-residue acetyltransferase] S-acetyldihydrolipoyllysine + Thiamine diphosphate <-> 2-Hydroxyethyl-ThPP + Enzyme N6-(lipoyl)lysine | intracellular | 1.2.4.1 | lpl1467 or lpl1468 or lpl1522 or lpl1466 or lpl1523 or lpl1524 | -
pyruvate:thiamin diphosphate acetaldehydetransferase (decarboxylating) | H(+) + H(+) + pyruvate + Thiamine diphosphate <-> CO(2) + 2-Hydroxyethyl-ThPP | intracellular | 1.2.4.1, 2.2.1.6, 4.1.1.1 | lpl1467 or lpl1468 or lpl1522 or lpl1466 or lpl1523 or lpl1524 | -
phosphate:oxaloacetate carboxy-lyase (adding phosphate;phosphoenolpyruvate-forming) | H(+) + oxaloacetate + phosphate <-> CO(2) + H2O + phosphoenolpyruvate | intracellular | 4.1.1.31 | lpl1418 | -
(S)-malate:NAD+ oxidoreductase (decarboxylating) | NAD(+) + (S)-malate <-> NADH(2-) + CO(2) + pyruvate | intracellular | 1.1.1.38, 1.1.1.39, 1.1.1.40, 4.1.1.3 | lpl1243 or lpl2901 or lpl0687 | -
(S)-Malate:NADP+ oxidoreductase(oxaloacetate-decarboxylating) | CO(2) + pyruvate + NADPH <-> NADP(+) + (S)-malate | intracellular | 1.1.1.38, 1.1.1.39, 1.1.1.40, 4.1.1.3 | lpl0687 | -
(S)-malate hydro-lyase (fumarate-forming) | H2O + fumarate(2-) <-> (S)-malate | intracellular | 4.2.1.2 | lpl2866 | -
(S)-malate:NAD+ oxidoreductase | H(+) + NADH(2-) + oxaloacetate <-> NAD(+) + (S)-malate | intracellular | 1.1.1.299, 1.1.1.37, 1.1.1.38 | lpl2274 | -
(S)-malate:NADP+ oxidoreductase | H(+) + oxaloacetate + NADPH <-> NADP(+) + (S)-malate | intracellular | 1.1.1.299, 1.1.1.82 | lpl2274 | -
Acetaldehyde:NADP+ oxidoreductase | H2O + NADP(+) + acetaldehyde <-> 2 H(+) + acetate + NADPH | intracellular | 1.2.1.3, 1.2.1.4, 1.2.1.5 | lpl1304 | -
Acetaldehyde:NAD+ oxidoreductase | H2O + acetaldehyde + NAD(+) <-> 2 H(+) + NADH(2-) + acetate | intracellular | 1.17.1.4, 1.2.1.18, 1.2.1.19, 1.2.1.21, 1.2.1.22, 1.2.1.24, 1.2.1.28, 1.2.1.3, 1.2.1.31, 1.2.1.32, 1.2.1.36, 1.2.1.39, 1.2.1.41, 1.2.1.46, 1.2.1.47, 1.2.1.48, 1.2.1.5, 1.2.1.69, 1.2.1.8, 1.5.1.12 | lpl1304 | -
ATP:acetate phosphotransferase | acetyl phosphate(2-) + ADP <-> acetate + ATP | intracellular | 2.7.2.1, 2.7.2.15 | lpl2188 | -
ATP:acetate adenylyltransferase | H(+) + acetate + ATP <-> diphosphate(3-) + acetyl AMP | intracellular | 6.2.1.1 | lpl0126 | -
acetyl adenylate:CoA acetyltransferase | H(+) + AMP + acetyl-CoA(4-) <-> CoA + acetyl AMP | intracellular | 6.2.1.1 | lpl0126 | -
diphosphate:acetate phosphotransferase | acetyl phosphate(2-) + phosphate <-> diphosphate(3-) + acetate | intracellular | 2.7.2.12 | lpl2188 | -
Acetyl phosphate phosphohydrolase | H2O + acetyl phosphate(2-) <-> H(+) + acetate + phosphate | intracellular | 3.6.1.7 | lpl1848 | -
Acetate:CoA ligase (ADP-forming) | CoA + acetate + ATP <-> acetyl-CoA(4-) + ADP + phosphate | intracellular | 6.2.1.13 | lpl0126 | -
acetyl-CoA:phosphate acetyltransferase | CoA + acetyl phosphate(2-) <-> acetyl-CoA(4-) + phosphate | intracellular | 2.3.1.8 | lpl2187 | -
Acetyl-CoA:carbon-dioxide ligase (ADP-forming) | H(+) + malonyl-CoA(5-) + ADP + phosphate <-> acetyl-CoA(4-) + ATP + bicarbonate | intracellular | 6.4.1.2 | lpl0504 or lpl0505 or lpl0824 or lpl1294 | -
Pyruvate:carbon-dioxide ligase (ADP-forming) | pyruvate + ATP + bicarbonate <-> H(+) + oxaloacetate + ADP + phosphate | intracellular | 6.4.1.1 | lpl0507 or lpl2591 | -
ATP:oxaloacetate carboxy-lyase (transphosphorylating;phosphoenolpyruvate-forming) | CO(2) + ADP + phosphoenolpyruvate <-> ATP + oxaloacetate | intracellular | 4.1.1.49 | lpl1418 | -
GTP:oxaloacetate carboxy-lyase (adding GTP;phosphoenolpyruvate-forming) | H(+) + oxaloacetate + GTP <-> CO(2) + GDP(2-) + phosphoenolpyruvate | intracellular | 4.1.1.32 | lpl1418 | -
pyruvate:ferredoxin 2-oxidoreductase (CoA-acetylating) | H(+) + CO(2) + reduced ferredoxin + acetyl-CoA(4-) <-> CoA + oxidized ferredoxin + pyruvate | intracellular | 1.2.7.-, 1.2.7.1 | lpl1466 or lpl1467 or lpl1468 or lpl1522 or lpl1523 or lpl1524 | -
ATP:pyruvate 2-O-phosphotransferase | pyruvate + ATP <-> H(+) + ADP + phosphoenolpyruvate | intracellular | 2.7.1.40 | lpl0136 or lpl1478 or lpl0838 | -
ATP:pyruvate,water phosphotransferase | H2O + pyruvate + ATP <-> 2 H(+) + AMP + phosphoenolpyruvate + phosphate | intracellular | 2.7.9.2 | lpl0838 or lpl0136 | -
NTP:pyruvate O2-phosphotransferase | pyruvate + ribonucleoside triphosphate <-> ribonucleoside diphosphate + phosphoenolpyruvate | intracellular | 2.7.1.40 | lpl0136 or lpl0838 | -
ITP:oxaloacetate carboxy-lyase (adding ITP; phosphoenolpyruvate-forming) | H(+) + CO(2) + phosphoenolpyruvate + IDP <-> ITP(3-) + oxaloacetate | intracellular | 4.1.1.32, 4.1.1.49 | lpl1418 | -
oxaloacetate carboxy-lyase (pyruvate-forming) | H(+) + oxaloacetate <-> CO(2) + pyruvate | intracellular | 1.1.1.38, 1.1.1.40, 4.1.1.-, 4.1.1.3 | lpl0507 or lpl2591 | -
Acetyl-CoA:formate C-acetyltransferase | CoA + pyruvate <-> acetyl-CoA(4-) + formate | intracellular | 1.97.1.4, 2.3.1.54 | lpl1466 or lpl1467 or lpl1468 or lpl1522 or lpl1523 or lpl1524 | -
enzyme N6-(dihydrolipoyl)lysine:NAD+ oxidoreductase | H(+) + NADH(2-) + Enzyme N6-(lipoyl)lysine <-> dihydrolipoylprotein + NAD(+) | intracellular | 1.8.1.4 | lpl1524 or lpl0578 or lpl0579 or lpl0976 or lpl0977 or lpl2503 or lpl1466 or lpl1467 or lpl1468 or lpl1522 or lpl1523 | -
(R)-S-Lactoylglutathione methylglyoxal-lyase (isomerizing) | methylglyoxal + glutathione <-> (R)-S-lactoylglutathionate(1-) | intracellular | 4.4.1.5 | lpl1843 | -
(R)-S-Lactoylglutathione hydrolase | H(+) + (R)-lactate + glutathione <-> (R)-S-lactoylglutathionate(1-) + H2O | intracellular | 3.1.2.6 | lpl1257 | -
Succinate:ubiquinone oxidoreductase | succinate(2-) + Ubiquinone <-> Ubiquinol + fumarate(2-) | intracellular | 1.3.5.1 | lpl0574 or lpl0575 or lpl0576 or lpl0577 | -